A KEGG organism pathway
Organism: Nitrosopumilus cobalaminigenes (Prokaryotes > Archaea > Nitrososphaerota > Nitrosopumilus)
Projected from a reference pathway through KEGG orthologs, so not all of it need apply to this organism.

[Reaction sequence 1]
(1) D-Fructose 6-phosphate <=> D-Mannose 6-phosphate. D-Mannose 6-phosphate <=> D-Fructose 6-phosphate (R00772, EC 5.3.1.8). Catalysed by glucose/mannose-6-phosphate isomerase: C5F47_00815.
(2) D-Mannose 6-phosphate <=> D-Mannose 1-phosphate (R01818, EC 5.4.2.8). Catalysed by phosphomannomutase / phosphoglucomutase: glmM (C5F47_01110).
(3) D-Mannose 1-phosphate => GDP-mannose. GTP + D-Mannose 1-phosphate <=> Diphosphate + GDP-mannose (R00885, EC 2.7.7.13). Catalysed by mannose-1-phosphate guanylyltransferase: C5F47_02195, C5F47_02775, C5F47_04650.

[Reaction sequence 2 (genes listed for only part of it)]
(1) D-Fructose 6-phosphate => D-Glucosamine 6-phosphate. L-Glutamine + D-Fructose 6-phosphate <=> L-Glutamate + D-Glucosamine 6-phosphate (R00768, EC 2.6.1.16). Catalysed by glutamine---fructose-6-phosphate transaminase (isomerizing): glmS (C5F47_01730).
(2) D-Glucosamine 6-phosphate => N-Acetyl-D-glucosamine 6-phosphate. Acetyl-CoA + D-Glucosamine 6-phosphate <=> CoA + N-Acetyl-D-glucosamine 6-phosphate (R02058, EC 2.3.1.4). Catalysed by glucosamine-phosphate N-acetyltransferase: C5F47_02770.
(3) N-Acetyl-D-glucosamine 6-phosphate => N-Acetyl-alpha-D-glucosamine 1-phosphate. Reaction R08193. No gene is listed for this step.
(4) N-Acetyl-alpha-D-glucosamine 1-phosphate => UDP-N-acetyl-alpha-D-glucosamine. Reaction R00416. No gene is listed for this step.

[Reaction sequence 3 (genes listed for only part of it)]
(1) UDP-glucose => UDP-glucuronate. UDP-glucose + H2O + 2 NAD+ <=> UDP-glucuronate + 2 NADH + 2 H+ (R00286, EC 1.1.1.22). Catalysed by UDPglucose 6-dehydrogenase: C5F47_00760.
(2) UDP-glucuronate => UDP-D-xylose. UDP-glucuronate <=> UDP-D-xylose + CO2 (R01384, EC 4.1.1.35). Catalysed by UDP-glucuronate decarboxylase: C5F47_00755.
(3) UDP-D-xylose <=> UDP-L-arabinose. Reaction R01473. No gene is listed for this step.

[Further reactions]
* D-Glucose 1-phosphate => CDP-glucose. CTP + D-Glucose 1-phosphate <=> Diphosphate + CDP-glucose (R00956, EC 2.7.7.33). Catalysed by glucose-1-phosphate cytidylyltransferase: rfbF (C5F47_00770).
* GDP-4-dehydro-6-deoxy-D-mannose => GDP-4-amino-4,6-dideoxy-alpha-D-mannose. GDP-4-amino-4,6-dideoxy-alpha-D-mannose + 2-Oxoglutarate <=> GDP-4-dehydro-6-deoxy-D-mannose + L-Glutamate (R10460, EC 2.6.1.102). Catalysed by perosamine synthetase: C5F47_00795, C5F47_09025.
* dTDP-4-dehydro-beta-L-rhamnose => dTDP-L-rhamnose. dTDP-L-rhamnose + NADP+ <=> dTDP-4-dehydro-beta-L-rhamnose + NADPH + H+ (R02777, EC 1.1.1.133). Catalysed by dTDP-4-dehydrorhamnose reductase: C5F47_00710, C5F47_00730, C5F47_00800.
* alpha-D-Glucose 6-phosphate => D-Glucose 1-phosphate. D-Glucose 1-phosphate <=> alpha-D-Glucose 6-phosphate (R00959, EC 5.4.2.2). Catalysed by phosphomannomutase / phosphoglucomutase: glmM.
* alpha-D-Galactose 1-phosphate => UDP-alpha-D-galactose. UDP-glucose + alpha-D-Galactose 1-phosphate <=> D-Glucose 1-phosphate + UDP-alpha-D-galactose (R00955, EC 2.7.7.12). Catalysed by UDPglucose--hexose-1-phosphate uridylyltransferase: C5F47_02760.
* UDP-glucose <=> UDP-alpha-D-galactose (R00291, EC 5.1.3.2). Catalysed by UDP-glucose 4-epimerase: C5F47_00650, C5F47_00810.
* alpha-D-Glucose 6-phosphate <=> D-Fructose 6-phosphate (R13199, EC 5.3.1.9). Catalysed by glucose/mannose-6-phosphate isomerase: C5F47_00815.
* D-Fructose => D-Fructose 6-phosphate. ATP + D-Fructose <=> ADP + D-Fructose 6-phosphate (R00760, EC 2.7.1.4). Catalysed by fructokinase: C5F47_08265.

This pathway is Biosynthesis of nucleotide sugars - Nitrosopumilus cobalaminigenes.
KEGG pathway ncl01250
Class: Pathway map

[Modules complete in this genome]
* GDP-Man biosynthesis, Fru-6P => GDP-Man (M01000)
